A KEGG organism pathway
Organism: Streptomyces sp. JL1001 (Prokaryotes > Bacteria > Actinomycetota > Streptomyces)
Genes are placed on KEGG's reference pathway by orthology. The organism may not use every step.
Only part of this genome's gene assignments is listed here.

Reactions
* Ubiquinone + NADH + H+ => Ubiquinol + NAD+. Ubiquinone + NADH + H+ + 4 H+ <=> Ubiquinol + NAD+ + 4 H+ (R11945, EC 7.1.1.2). Catalysed by NADH-quinone oxidoreductase subunit E: nuoE (R1Y80_22055); NADH-quinone oxidoreductase subunit F: nuoF (R1Y80_22060); NADH-quinone oxidoreductase subunit K: nuoK (R1Y80_22085).

Other genes on the map
* atpE (R1Y80_26090): F-type H+-transporting ATPase subunit c [K02110]
* atpA (R1Y80_26105): F-type H+/Na+-transporting ATPase subunit alpha [K02111; EC 7.1.2.2, 7.2.2.1]
* atpD (R1Y80_26115): F-type H+/Na+-transporting ATPase subunit beta [K02112; EC 7.1.2.2, 7.2.2.1]
* ctaD (R1Y80_08415): cytochrome c oxidase subunit I [K02274; EC 7.1.1.9]
* ctaD (R1Y80_34660): cytochrome c oxidase subunit I [K02274; EC 7.1.1.9]
* coxB (R1Y80_08420): cytochrome c oxidase subunit II [K02275; EC 7.1.1.9]
* ppk2 (R1Y80_06150): polyphosphate kinase [K22468; EC 2.7.4.34]

This pathway is Oxidative phosphorylation - Streptomyces sp. JL1001.
KEGG pathway stpj00190
Class: Metabolism > Energy metabolism

Modules complete in this genome
* NADH:quinone oxidoreductase, prokaryotes (M00144)
* Cytochrome c oxidase, prokaryotes (M00155)
* F-type ATPase, prokaryotes and chloroplasts (M00157)
